One subsystem of 199.248 (emmamglass/ProbioticsAndWomensHealth), a genome-scale metabolic model of Campylobacter concisus: 9 reactions and 17 genes.
The model file names no subsystems; reactions are grouped by the subsystem or pathway that their identifiers have in BiGG, VMH, KEGG or MetaCyc, so a group may be only a fragment of its pathway.
Identifiers like ccoc:CCON33237_1687 are KEGG genes, often of other species, which seem to stand in for this genome's matching genes.

- L-Malate <-> Fumarate + H2O in the cytosol. Fumarate Hydratase (EC 4.2.1.2), encoded by ccoc:CCON33237_1687 or ccoc:CCON33237_1688 or ccv:CCV52592_0433.
- Succinate + Q <-> QH2 + Fumarate in the cytosol. Complex_II (EC 1.3.5.1), encoded by cla:CLA_0403 or ccoc:CCON33237_0983 or ccoc:CCON33237_1360 or ccoc:CCON33237_0984 or ccoc:CCON33237_1361 or ccoc:CCON33237_0982 or sutt:SUTMEG_05110 or ccoc:CCON33237_1362.
- NAD + L-Malate <-> NADH + Oxaloacetate + H+ in the cytosol. Malate Dehydrogenase (Nad) (EC 1.1.1.299, 1.1.1.37), encoded by ccoc:CCON33237_0994.
- H2O + Acetyl-CoA + Oxaloacetate -> CoA + H+ + Citrate in the cytosol. Citrate Synthase (EC 2.3.3.1, 2.3.3.16, 2.3.3.3), encoded by ccoc:CCON33237_1642.
- Citrate <-> H2O + cis-Aconitate in the cytosol. Aconitate Hydratase (EC 4.2.1.3, 4.2.1.4), encoded by ccoc:CCON33237_0630.
- cis-Aconitate + H2O <-> Isocitrate in the cytosol. Aconitate Hydratase, Cytoplasmic, Putative / Citrate Hydro-Lyase/Aconitase, Putative (EC 4.2.1.3), encoded by ccoc:CCON33237_0630.
- NADP + Isocitrate <-> NADPH + H+ + Oxalosuccinate in the cytosol. Isocitrate:Nadp+ Oxidoreductase (EC 1.1.1.42), encoded by ccoc:CCON33237_0995.
- Oxalosuccinate + H+ -> CO2 + 2-Oxoglutarate in the cytosol. IDH (ambiguous) (EC 1.1.1.42, 4.1.1.-), encoded by ccoc:CCON33237_0995.
- ATP + Pyruvate + H2CO3 -> ADP + Phosphate + Oxaloacetate + H+ in the cytosol. Pyruvic Carboxylase (EC 6.4.1.1), encoded by ccoc:CCON33237_0494 or ccoc:CCON33237_0148.

Subsystem: Citrate cycle (TCA cycle)